A KEGG organism pathway
Organism: Listeria ivanovii subsp. londoniensis WSLC 30167 (Prokaryotes > Bacteria > Bacilli > Listeria)
Projected from a reference pathway through KEGG orthologs, so not all of it need apply to this organism.

[Reactions]
* D-Glucose 1-phosphate <=> D-Glucose 6-phosphate (R08639, EC 5.4.2.2). Catalysed by phosphoglucomutase: JL58_12775.
* 1D-myo-Inositol 3-phosphate => myo-Inositol. 1D-myo-Inositol 3-phosphate + H2O <=> myo-Inositol + Orthophosphate (R01187, EC 3.1.3.25). Catalysed by myo-inositol-1(or 4)-monophosphatase: JL58_05590.
* D-Glucose => D-Glucose 6-phosphate. ATP + D-Glucose <=> ADP + D-Glucose 6-phosphate (R00299, EC 2.7.1.2). Catalysed by glucokinase: JL58_02490, JL58_06960.

The pathway described above: Streptomycin biosynthesis - Listeria ivanovii subsp. londoniensis WSLC 30167
KEGG pathway lia00521
Class: Metabolism > Biosynthesis of other secondary metabolites
